Nucleotide salvage pathway in Rhodococcus equi NBRC 101255
Subsystem of AGORA2 Rhodococcus equi NBRC 101255, a genome-scale metabolic model of Rhodococcus equi NBRC 101255, version 2.01. It holds 4 reactions and 4 genes.

reaction | equation | compartment | EC | gene rule | PMID
ADPT: Adenine Phosphoribosyltransferase | Adenine + 5-Phospho-alpha-D-ribose 1-diphosphate => AMP + Diphosphate | cytosol | 2.4.2.7, 2.4.2.8 | g.208134.CDS.2660 | -
GUAPRT: Guanine Phosphoribosyltransferase | Guanine + 5-Phospho-alpha-D-ribose 1-diphosphate => GMP + Diphosphate | cytosol | 2.4.2.22, 2.4.2.7, 2.4.2.8 | g.208134.CDS.43 | -
HXPRT: Hypoxanthine Phosphoribosyltransferase (Hypoxanthine) | Hypoxanthine + 5-Phospho-alpha-D-ribose 1-diphosphate => IMP + Diphosphate | cytosol | 2.4.2.8 | g.208134.CDS.43 | -
UPPRT: uracil phosphoribosyltransferase | 5-Phospho-alpha-D-ribose 1-diphosphate + uracil => Diphosphate + UMP | cytosol | 2.4.2.9 | g.208134.CDS.2088 and (g.208134.CDS.2088 or g.208134.CDS.3874) | -

Genes: g.208134.CDS.2660, g.208134.CDS.43, g.208134.CDS.2088, g.208134.CDS.3874